Alanine, aspartate and glutamate metabolism in Wolbachia sp. subsp. Brugia malayi (strain TRS)
Subsystem of Path2Models BMID000000141704, a genome-scale metabolic model of Wolbachia sp. subsp. Brugia malayi (strain TRS). It holds 18 reactions and 23 genes.
The model assigns no subsystems; reactions are grouped by the KEGG pathway of their KEGG reaction, so a group may be only a fragment of its pathway. Arrows are two-way because the pipeline did not curate directions.

1. 5-phosphoribosylamine:diphosphate phospho-alpha-D-ribosyltransferase (glutamate-amidating), EC 2.4.2.14
   H2O + L-glutamine zwitterion + 5-phosphoribosyl diphosphate <-> diphosphate(3-) + 5-phosphonato-D-ribosylaminium(1-) + L-glutamate  (intracellular)
   Genes: Wbm0255 or MetaCyc_GH18_292_MONOMER

2. hydrogen-carbonate:L-glutamine amido-ligase (ADP-forming, carbamate-phosphorylating), EC 6.3.5.5
   H2O + 2 ATP + L-glutamine zwitterion + bicarbonate <-> 2 H(+) + carbamoyl phosphate(2-) + 2 ADP + L-glutamate + phosphate  (intracellular)
   Genes: Wbm0512 or Wbm0654 or MetaCyc_GH18_585_MONOMER or MetaCyc_GH18_755_MONOMER

3. carbamoyl-phosphate:L-aspartate carbamoyltransferase, EC 2.1.3.2
   H(+) + N-carbamoyl-L-aspartate(2-) + phosphate <-> carbamoyl phosphate(2-) + L-aspartate(1-)  (intracellular)
   Genes: Wbm0385 or MetaCyc_GH18_437_MONOMER

4. IMP:L-aspartate ligase (GDP-forming), EC 6.3.4.4
   H(+) + IMP(2-) + L-aspartate(1-) + GTP <-> 2 H(+) + GDP(2-) + N(6)-(1,2-dicarboxylatoethyl)-AMP(4-) + phosphate  (intracellular)
   Genes: Wbm0273 or MetaCyc_GH18_313_MONOMER

5. N6-(1,2-dicarboxyethyl)AMP AMP-lyase (fumarate-forming), EC 4.3.2.2
   AMP + fumarate(2-) <-> N(6)-(1,2-dicarboxylatoethyl)-AMP(4-)  (intracellular)
   Genes: Wbm0503 or MetaCyc_GH18_574_MONOMER

6. L-Aspartate:2-oxoglutarate aminotransferase, EC 2.6.1.1
   oxaloacetate + L-glutamate <-> 2-oxoglutarate + L-aspartate(1-)  (intracellular)
   Genes: Wbm0002 or MetaCyc_GH18_2_MONOMER

7. L-glutamate:NAD+ oxidoreductase (deaminating), EC 1.4.1.2, 1.4.1.3, 1.4.1.4
   H2O + NAD(+) + L-glutamate <-> H(+) + NADH(2-) + NH4(+) + 2-oxoglutarate  (intracellular)
   Genes: Wbm0182 or Wbm0002 or MetaCyc_GH18_213_MONOMER

8. L-glutamate:NAD+ oxidoreductase (transaminating), EC 1.4.1.14
   H(+) + NADH(2-) + 2-oxoglutarate + L-glutamine zwitterion <-> NAD(+) + 2 L-glutamate  (intracellular)
   Genes: Wbm0002 or Wbm0182

9. L-Glutamate:ammonia ligase (ADP-forming), EC 6.3.1.2
   H(+) + L-glutamine zwitterion + ADP + phosphate <-> NH4(+) + ATP + L-glutamate  (intracellular)
   Genes: Wbm0275 or MetaCyc_GH18_315_MONOMER

10. (S)-1-pyrroline-5-carboxylate:NAD+ oxidoreductase, EC 1.5.1.-, 1.5.1.12
   2 H2O + (S)-1-pyrroline-5-carboxylate + NAD(+) <-> H(+) + NADH(2-) + L-glutamate  (intracellular)
   Genes: Wbm0539

11. (S)-1-pyrroline-5-carboxylate:NADP+ oxidoreductase, EC 1.5.1.12
   2 H2O + (S)-1-pyrroline-5-carboxylate + NADP(+) <-> H(+) + NADPH + L-glutamate  (intracellular)
   Genes: Wbm0539 or MetaCyc_GH18_616_MONOMER

12. L-glutamine:D-fructose-6-phosphate isomerase (deaminating), EC 2.6.1.16
   L-glutamine zwitterion + beta-D-fructofuranose 6-phosphate(2-) <-> 2-ammonio-2-deoxy-D-glucopyranose 6-phosphate(1-) + L-glutamate  (intracellular)
   Genes: Wbm0223 or MetaCyc_GH18_260_MONOMER

13. L-Glutamine amidohydrolase, EC 1.4.1.13, 1.4.7.1, 3.5.1.2, 3.5.1.38, 4.3.3.6, 6.3.5.4, 6.3.5.5
   H2O + L-glutamine zwitterion <-> NH4(+) + L-glutamate  (intracellular)
   Genes: Wbm0275 or MetaCyc_GH18_61_MONOMER or MetaCyc_GH18_585_MONOMER or MetaCyc_GH18_755_MONOMER

14. L-Glutamate:NADP+ oxidoreductase (transaminating), EC 1.4.1.13
   H(+) + 2-oxoglutarate + L-glutamine zwitterion + NADPH <-> NADP(+) + 2 L-glutamate  (intracellular)
   Genes: Wbm0002 or Wbm0182 or MetaCyc_GH18_61_MONOMER

15. L-Glutamate:NADP+ oxidoreductase (deaminating), EC 1.4.1.13, 1.4.1.2, 1.4.1.3, 1.4.1.4
   H2O + NADP(+) + L-glutamate <-> H(+) + NH4(+) + 2-oxoglutarate + NADPH  (intracellular)
   Genes: Wbm0002 or Wbm0182 or MetaCyc_GH18_61_MONOMER

16. L-Alanine:2-oxoglutarate aminotransferase, EC 2.6.1.2
   pyruvate + L-glutamate <-> 2-oxoglutarate + L-alanine zwitterion  (intracellular)
   Genes: Wbm0002

17. L-Citrulline:L-aspartate ligase (AMP-forming), EC 6.3.4.5
   H(+) + diphosphate(3-) + AMP + (N(omega)-L-arginino)succinate(1-) <-> L-citrulline zwitterion + ATP + L-aspartate(1-)  (intracellular)

18. 2-(Nomega-L-arginino)succinate arginine-lyase (fumarate-forming), EC 4.3.2.1
   L-argininium(1+) + fumarate(2-) <-> (N(omega)-L-arginino)succinate(1-)  (intracellular)